One subsystem of Lactobacillus rhamnosus LRHMDP2 (Tjmoutinho/Lactobacillus), a genome-scale metabolic model of Lacticaseibacillus rhamnosus LRHMDP2: 3 reactions and 3 genes.
The model file names no subsystems; reactions are grouped by the subsystem or pathway that their identifiers have in BiGG, VMH, KEGG or MetaCyc, so a group may be only a fragment of its pathway.

1. glutamate racemase, EC 5.1.1.3
   L-Glutamate ⇌ D-Glutamate  (cytosol)
   Genes: 1203258_._5_._peg_._2381 or 1203258_._5_._peg_._1849

2. UDP-N-acetylmuramoyl-L-alanine:D-glutamate ligase(ADP-forming), EC 6.3.2.9
   ATP + D-Glutamate + UDP-N-acetylmuramoyl-L-alanine → ADP + Phosphate + H+ + UDP-N-acetylmuramoyl-L-alanyl-D-glutamate  (cytosol)
   Genes: 1203258_._5_._peg_._1124

3. UDP-N-acetylmuramate:L-alanine ligase (ADP-forming), EC 6.3.2.8
   ATP + L-Alanine + UDP-MurNAc → ADP + Phosphate + H+ + UDP-N-acetylmuramoyl-L-alanine  (cytosol)

Genes: 1203258_._5_._peg_._1124, 1203258_._5_._peg_._2381, 1203258_._5_._peg_._1849

Subsystem: D-Glutamine and D-glutamate metabolism